One subsystem of Bacillota (hariszaf/metabolic_toy_model), a genome-scale metabolic model of an organism or community that the file does not name: 27 reactions and 26 genes.
The model file names no subsystems; reactions are grouped by the subsystem or pathway that their identifiers have in BiGG, VMH, KEGG or MetaCyc, so a group may be only a fragment of its pathway.

1. acetyl-CoA:L-serine O-acetyltransferase, EC 2.3.1.30
   Acetyl-CoA + L-Serine -> CoA + O-Acetyl-L-serine  (cytosol)
   Genes: ENSB:8kJ4U5NgCBti2tK

2. O3-acetyl-L-serine:hydrogen-sulfide 2-amino-2-carboxyethyltransferase, EC 2.5.1.47, 2.5.1.65
   H2S + O-Acetyl-L-serine -> Acetate + L-Cysteine  (cytosol)
   Genes: ENSB:MWvGywtTr3oh_Xo or ENSB:ngMzMkmaen_2yan

3. O-Acetyl-L-homoserine succinate-lyase (adding cysteine), EC 2.5.1.48
   L-Cysteine + O-Acetyl-L-homoserine <-> Acetate + H+ + Cystathionine  (cytosol)
   Genes: ENSB:4BPuzjhi0v3FN_u

4. RXN-721
   L-Cysteine + O-Acetyl-L-homoserine <-> Acetate + H+ + (2R)-2-azaniumyl-4-{[(2R)-2-azaniumyl-2-carboxylatoethyl]sulfanyl}butanoate  (cytosol)
   Genes: ENSB:4BPuzjhi0v3FN_u

5. O-Succinyl-L-homoserine succinate-lyase (adding cysteine), EC 2.5.1.48, 4.2.99.9
   L-Cysteine + O-Succinyl-L-homoserine <-> Succinate + H+ + (2R)-2-azaniumyl-4-{[(2R)-2-azaniumyl-2-carboxylatoethyl]sulfanyl}butanoate  (cytosol)
   Genes: ENSB:B6hPqcnFV8-ZI3d or ENSB:4BPuzjhi0v3FN_u

6. L-Cysteine hydrogen-sulfide-lyase (deaminating; pyruvate-forming), EC 4.1.99.1, 4.4.1.1, 4.4.1.28
   H2O + L-Cysteine -> NH3 + Pyruvate + H+ + H2S  (cytosol)
   Genes: ENSB:vYh0Ob0xiQQHwdG

7. O4-succinyl-L-homoserine:hydrogen sulfide S-(3-amino-3-carboxypropyl)transferase, EC 2.5.1.-, 2.5.1.48
   H2S + O-Succinyl-L-homoserine -> Succinate + Homocysteine  (cytosol)
   Genes: ENSB:B6hPqcnFV8-ZI3d or ENSB:4BPuzjhi0v3FN_u

8. 5-Methyltetrahydrofolate:L-homocysteine S-methyltransferase, EC 2.1.1.13
   Homocysteine + 5-Methyltetrahydrofolate <-> L-Methionine + Tetrahydrofolate  (cytosol)
   Genes: ENSB:fxyiu3A2OwLlrqb

9. ATP:L-methionine S-adenosyltransferase, EC 2.5.1.6
   H2O + ATP + L-Methionine -> Phosphate + PPi + S-Adenosyl-L-methionine + H+  (cytosol)
   Genes: ENSB:EnHog_WSBursHPR

10. S-Adenosyl-L-methionine:DNA (cytosine-5-)-methyltransferase, EC 2.1.1.37
   S-Adenosyl-L-methionine + DNA cytosine -> S-Adenosyl-homocysteine + H+ + DNA 5-methylcytosine  (cytosol)
   Genes: ENSB:b3sQLqNsfj6J3J9

11. S-Adenosyl-L-homocysteine homocysteinylribohydrolase, EC 3.2.2.9
   H2O + S-Adenosyl-homocysteine <-> Adenine + S-Ribosylhomocysteine  (cytosol)
   Genes: ENSB:Nc0E53KO_MYRopp

12. Methylthioadenosine methylthioribohydrolase, EC 3.2.2.16, 3.2.2.9
   H2O + 5-Methylthioadenosine <-> Adenine + 5-Methylthio-D-ribose  (cytosol)
   Genes: ENSB:Nc0E53KO_MYRopp and ENSB:Nc0E53KO_MYRopp

13. ATP:S5-methyl-5-thio-D-ribose 1-phosphotransferase, EC 2.7.1.100
   ATP + 5-Methylthio-D-ribose -> ADP + H+ + methylthioribose-1-phosphate  (cytosol)
   Genes: ENSB:KTJoRiwoLxtMejW

14. 5-Methylthio-5-deoxy-D-ribose-1-phosphate ketol-isomerase, EC 5.3.1.23
   methylthioribose-1-phosphate <-> methylthioribulose-1-phosphate  (cytosol)
   Genes: ENSB:0Vb8BU2i67hkBj-

15. S-Methyl-5-thio-D-ribulose-1-phosphate hydro-lyase, EC 4.2.1.109
   methylthioribulose-1-phosphate -> H2O + 2,3-diketo5-methylthio-1-phosphopentane  (cytosol)
   Genes: ENSB:rBSTezAcrsvmKtp

16. 2,3-diketo-5-methylthiopentyl-1-phosphate keto---enol-isomerase, EC 3.1.3.77, 5.3.2.5
   2,3-diketo5-methylthio-1-phosphopentane <-> 2-Hydroxy-3-keto-5-methylthiopentenyl-1-phosphate  (cytosol)
   Genes: ENSB:cQ_Sa7Pg0zzJa2b

17. 2-hydroxy-5-(methylthio)-3-oxopent-1-enyl phosphate phosphohydrolase, EC 3.1.3.77, 3.1.3.87
   H2O + 2-Hydroxy-3-keto-5-methylthiopentenyl-1-phosphate -> Phosphate + 1,2-dihydroxy-3-keto-5-methylthiopentene  (cytosol)
   Genes: ENSB:RexXnMB3NylzKL8

18. 1,2-dihydroxy-5-(methylthio)pent-1-en-3-one:oxygen oxidoreductase (formate-forming), EC 1.13.11.54
   O2 + 1,2-dihydroxy-3-keto-5-methylthiopentene -> Formate + 2 H+ + 4-methylthio 2-oxobutyrate  (cytosol)
   Genes: ENSB:0pPwD4gFCZ_Emek

19. 2-keto-4-methylthiobutyrate transamination, EC 2.6.1.5, 2.6.1.57
   L-Glutamate + 4-methylthio 2-oxobutyrate <-> 2-Oxoglutarate + L-Methionine  (cytosol)
   Genes: ENSB:iX6X__DZEsi6tmZ

20. L-Cysteine:2-oxoglutarate aminotransferase, EC 2.6.1.1, 2.6.1.3
   2-Oxoglutarate + L-Cysteine <-> L-Glutamate + Mercaptopyruvate  (cytosol)
   Genes: ENSB:Ua2nwJBi5TPqCxy or ENSB:uFiOEmmHerMfeFa

21. L-methionine:oxidized-thioredoxin S-oxidoreductase, EC 1.8.4.13, 1.8.4.14
   H2O + L-Methionine + trdox <-> L-Methionine S-oxide + trdrd  (cytosol)
   Genes: ENSB:I50eyhDRcpIZjmO or ENSB:xugM1g9nLZAGwy-

22. O-acetyl-L-homoserine acetate-lyase (L-homocysteine forming)
   H2S2O3 + O-Acetyl-L-homoserine + trdrd -> Acetate + H+ + Sulfite + Homocysteine + trdox  (cytosol)
   Genes: ENSB:4BPuzjhi0v3FN_u or ENSB:B6hPqcnFV8-ZI3d

23. S-adenosyl-L-methionine carboxy-lyase [(5-deoxy-5-adenosyl)(3-aminopropyl)methylsulfonium-forming], EC 4.1.1.50
   S-Adenosyl-L-methionine + H+ -> CO2 + S-Adenosylmethioninamine  (cytosol)
   Genes: ENSB:4f3M7TkMw4NSGPk or ENSB:wvyW0Npf3VpwKZ-

24. S-Adenosylmethioninamine:putrescine 3-aminopropyltransferase, EC 2.5.1.16
   Putrescine + S-Adenosylmethioninamine -> H+ + 5-Methylthioadenosine + Spermidine  (cytosol)
   Genes: ENSB:7rZ16MtLXyEeW82 or ENSB:P6fiyWNfINwr23t

25. O-acetyl-L-homoserine:hydrogen sulfide S-(3-amino-3-carboxypropyl)transferase, EC 2.5.1.49, 4.2.99.10
   H2S + O-Acetyl-L-homoserine -> Acetate + Homocysteine  (cytosol)
   Genes: ENSB:4BPuzjhi0v3FN_u or ENSB:B6hPqcnFV8-ZI3d

26. Succinyl-CoA:L-homoserine O-succinyltransferase, EC 2.3.1.46
   Succinyl-CoA + L-Homoserine -> CoA + O-Succinyl-L-homoserine  (cytosol)
   Genes: ENSB:nJZMSYY0aJONSy0

27. O-Succinyl-L-homoserine succinate-lyase (deaminating; 2-oxobutanoate-forming), EC 2.5.1.48, 4.3.1.-
   H2O + O-Succinyl-L-homoserine -> NH3 + Succinate + H+ + 2-Oxobutyrate  (cytosol)
   Genes: ENSB:4BPuzjhi0v3FN_u

Genes: ENSB:8kJ4U5NgCBti2tK, ENSB:Nc0E53KO_MYRopp, ENSB:MWvGywtTr3oh_Xo, ENSB:ngMzMkmaen_2yan, ENSB:rBSTezAcrsvmKtp, ENSB:0Vb8BU2i67hkBj-, ENSB:B6hPqcnFV8-ZI3d, ENSB:4BPuzjhi0v3FN_u, ENSB:vYh0Ob0xiQQHwdG, ENSB:EnHog_WSBursHPR, ENSB:Ua2nwJBi5TPqCxy, ENSB:uFiOEmmHerMfeFa, ENSB:KTJoRiwoLxtMejW, ENSB:I50eyhDRcpIZjmO, ENSB:xugM1g9nLZAGwy-, ENSB:iX6X__DZEsi6tmZ, ENSB:0pPwD4gFCZ_Emek, ENSB:b3sQLqNsfj6J3J9, ENSB:fxyiu3A2OwLlrqb, ENSB:7rZ16MtLXyEeW82, ENSB:P6fiyWNfINwr23t, ENSB:RexXnMB3NylzKL8, ENSB:nJZMSYY0aJONSy0, ENSB:4f3M7TkMw4NSGPk, ENSB:wvyW0Npf3VpwKZ-, ENSB:cQ_Sa7Pg0zzJa2b

Subsystem: Cysteine and methionine metabolism